Pyruvate metabolism in Escherichia coli (genome 562.63049)
Subsystem of BiGGr 562_63049, a genome-scale metabolic model of Escherichia coli (genome 562.63049). It holds 9 reactions and 34 genes.
The model file names no subsystems; reactions are grouped by the subsystem or pathway that their identifiers have in BiGG, VMH, KEGG or MetaCyc, so a group may be only a fragment of its pathway.

1. acetate kinase, EC 2.7.2.1, 2.7.2.15
   acetate + ATP(4-) ⇌ acetyl phosphate(2-) + ADP(3-)  (cytosol)
   Genes: FCEPGJIK_03364 or FCEPGJIK_04407 or FCEPGJIK_02475

2. phosphotransacetylase, EC 2.3.1.8
   acetyl-CoA(4-) + phosphate ⇌ acetyl phosphate(2-) + coenzyme A(4-)  (cytosol)
   Genes: FCEPGJIK_03363 or FCEPGJIK_03188

3. acetaldehyde dehydrogenase (acetylating), EC 1.2.1.10
   acetaldehyde + coenzyme A(4-) + NAD(1-) ⇌ acetyl-CoA(4-) + hydron + NADH(2-)  (cytosol)
   Genes: FCEPGJIK_00739 or FCEPGJIK_03867

4. alcohol dehydrogenase (ethanol), EC 1.1.1.1, 1.1.1.71
   ethanol + NAD(1-) ⇌ acetaldehyde + hydron + NADH(2-)  (cytosol)
   Genes: FCEPGJIK_03867 or FCEPGJIK_04060

5. oxaloacetate decarboxylase, EC 1.1.1.38, 1.1.1.40, 4.1.1.3
   hydron + oxaloacetate(2-) → CO2 + pyruvate  (cytosol)
   Genes: FCEPGJIK_04408

6. pyruvate formate lyase, EC 2.3.1.54
   coenzyme A(4-) + pyruvate → acetyl-CoA(4-) + formate  (cytosol)
   Genes: (FCEPGJIK_03556 and FCEPGJIK_03557) or (FCEPGJIK_03556 and FCEPGJIK_02476) or (FCEPGJIK_01547 and FCEPGJIK_01546) or (FCEPGJIK_03556 and FCEPGJIK_03557 and FCEPGJIK_03061)

7. Formate-hydrogen lyase
   formate + hydron → CO2 + dihydrogen  (cytosol)
   Genes: (FCEPGJIK_01386 and FCEPGJIK_03155 and FCEPGJIK_03157 and FCEPGJIK_03159 and FCEPGJIK_03162 and FCEPGJIK_03161 and FCEPGJIK_03158 and FCEPGJIK_03154 and FCEPGJIK_03156 and FCEPGJIK_03160 and FCEPGJIK_03163) or (FCEPGJIK_01386 and FCEPGJIK_02925 and FCEPGJIK_02924 and FCEPGJIK_02923 and FCEPGJIK_02927 and FCEPGJIK_02926 and FCEPGJIK_02928) Closed in the default model.

8. D-lactate dehydrogenase, EC 1.1.1.28
   (R)-lactate + NAD(1-) ⇌ hydron + NADH(2-) + pyruvate  (cytosol)
   Genes: FCEPGJIK_03984

9. acetyl-CoA synthetase, EC 6.2.1.1
   acetate + ATP(4-) + coenzyme A(4-) → acetyl-CoA(4-) + adenosine 5'-monophosphate(2-) + diphosphate(3-)  (cytosol)
   Genes: FCEPGJIK_01397